Cardiolipin Biosynthesis CL(22:5(7Z,10Z,13Z,16Z,19Z)/22:5(4Z,7Z,10Z,13Z,16Z)/20:3(11Z,14Z,17Z)/16:1(9Z)) (SMP0341081)

Organism: Mus musculus
Category: Metabolite Pathway / Metabolic

Summary
Cardiolipin (CL) is an important component of the inner mitochondrial membrane where it constitutes about 20% of the total lipid composition. It is essential for the optimal function of numerous enzymes that are involved in mitochondrial energy metabolism (Wikipedia). Cardiolipin biosynthesis occurs mainly in the mitochondria, but there also exists an alternative synthesis route for CDP-diacylglycerol that takes place in the endoplasmic reticulum. This second route may supplement this pathway. All membrane-localized enzymes are coloured dark green in the image. First, dihydroxyacetone phosphate (or glycerone phosphate) from glycolysis is used by the cytosolic enzyme glycerol-3-phosphate dehydrogenase [NAD(+)] to synthesize sn-glycerol 3-phosphate. Second, the mitochondrial outer membrane enzyme glycerol-3-phosphate acyltransferase esterifies an acyl-group to the sn-1 position of sn-glycerol 3-phosphate to form 1-acyl-sn-glycerol 3-phosphate (lysophosphatidic acid or LPA). Third, the enzyme 1-acyl-sn-glycerol-3-phosphate acyltransferase converts LPA into phosphatidic acid (PA or 1,2-diacyl-sn-glycerol 3-phosphate) by esterifying an acyl-group to the sn-2 position of the glycerol backbone. PA is then transferred to the inner mitochondrial membrane to continue cardiolipin synthesis. Fourth, magnesium-dependent phosphatidate cytidylyltransferase catalyzes the conversion of PA into CDP-diacylglycerol. Fifth, CDP-diacylglycerol--glycerol-3-phosphate 3-phosphatidyltransferase synthesizes phosphatidylglycerophosphate (PGP). Sixth, phosphatidylglycerophosphatase and protein-tyrosine phosphatase dephosphorylates PGP to form phosphatidylglycerol (PG). Last, cardiolipin synthase catalyzes the synthesis of cardiolipin by transferring a phosphatidyl group from a second CDP-diacylglycerol to PG. It requires a divalent metal cation cofactor.

References
PMID 3027100, PMID 3755721, PMID 3015943, PMID 1721057, PMID 16682971, PMID 16141072